Tryptophan metabolism in Brevibacillus agri 5 2
Subsystem of AGORA2 Brevibacillus agri 5 2, a genome-scale metabolic model of Brevibacillus agri 5 2, version 2.01. It holds 15 reactions and 21 genes.

reaction | equation | compartment | EC | gene rule | PMID
ACACT1r: Acetyl Coenzyme A C-Acetyltransferase | 2 Acetyl-CoA <-> Acetoacetyl-CoA + Coenzyme A | cytosol | 2.3.1.9 | g.240096.CDS.743 or (g.240096.CDS.4286 or g.240096.CDS.4570 or g.240096.CDS.1800 or g.240096.CDS.973 or g.240096.CDS.149 or g.240096.CDS.4716) or (g.240096.CDS.4286 or g.240096.CDS.149 or g.240096.CDS.973 or g.240096.CDS.4716 or g.240096.CDS.1800 or g.240096.CDS.4570) | -
ANS: anthranilate synthase | chorismate + L-glutamine -> anthranilate + L-glutamate + proton + Pyruvate | cytosol | 4.1.3.27 | g.240096.CDS.559 and g.240096.CDS.586 | -
ANPRT: anthranilate phosphoribosyltransferase | anthranilate + 5-Phospho-alpha-D-ribose 1-diphosphate -> Diphosphate + N-(5-Phospho-D-ribosyl)anthranilate | cytosol | 2.4.2.18 | g.240096.CDS.169 | -
PRAI: phosphoribosylanthranilate isomerase | N-(5-Phospho-D-ribosyl)anthranilate <-> 1-(2-Carboxyphenylamino)-1-deoxy-D-ribulose 5-phosphate | cytosol | 5.3.1.24 | g.240096.CDS.75 | -
IGPS: indole-3-glycerol-phosphate synthase | 1-(2-Carboxyphenylamino)-1-deoxy-D-ribulose 5-phosphate + proton -> C-(3-Indolyl)-glycerol 3-phosphate + Carbon dioxide + Water | cytosol | 4.1.1.48 | g.240096.CDS.321 | -
TRPS1: tryptophan synthase (indoleglycerol phosphate) | C-(3-Indolyl)-glycerol 3-phosphate + L-serine -> Glyceraldehyde 3-phosphate + Water + L-tryptophan | cytosol | 4.2.1.20 | (g.240096.CDS.632 and (g.240096.CDS.3078 or g.240096.CDS.587)) or g.240096.CDS.3037 | -
L_TRPCOO: Tryptophan 2-monooxygenase | O2 + L-tryptophan -> Carbon dioxide + Water + Indole-3-acetamide | cytosol | 1.13.12.3 | g.240096.CDS.3269 | -
TRPO2: L-Tryptophan:Oxygen 2, 3-Oxidoreductase (Decyclizing) | O2 + L-tryptophan -> N-formyl-L-kynurenine | cytosol | 1.13.11.11, 1.13.11.52 | g.240096.CDS.4670 or g.240096.CDS.4670 | -
FKYNH: N-Formyl-L-Kynurenine Amidohydrolase | N-formyl-L-kynurenine + Water -> L-kynurenine + Formate + proton | cytosol | 3.5.1.9 | g.240096.CDS.1244 | -
TRPS3: tryptophan synthase (indoleglycerol phosphate) | C-(3-Indolyl)-glycerol 3-phosphate -> Glyceraldehyde 3-phosphate + Indole | cytosol | 4.1.2.8, 4.2.1.20 | (g.240096.CDS.632 and (g.240096.CDS.587 or g.240096.CDS.3078)) or g.240096.CDS.3037 | -
TRPS2: tryptophan synthase (indole) | Indole + L-serine -> Water + L-tryptophan | cytosol | 4.2.1.122, 4.2.1.20 | ((g.240096.CDS.587 or g.240096.CDS.3078) and g.240096.CDS.632) or g.240096.CDS.3037 | -
ANS2: anthranilate synthase 2 | chorismate + Ammonium -> anthranilate + Water + proton + Pyruvate | cytosol | 4.1.3.27 | g.240096.CDS.586 and g.240096.CDS.559 | -
HKYNH: 3-Hydroxy-L-Kynurenine Hydrolase | Water + 3-hydroxy-L-kynurenine -> 3-hydroxyanthranilate + L-alanine | cytosol | 3.7.1.3 | g.240096.CDS.1868 | -
3HAO: 3-Hydroxyanthranilate 3, 4-Dioxygenase | 3-hydroxyanthranilate + O2 -> cis,cis-2-amino-3-(3-oxoprop-1-enyl)but-2-enedioate + proton | cytosol | 1.13.11.6 | g.240096.CDS.1172 or g.240096.CDS.1172 | -
QUILSYN: Quinolinate Synthase (Eukaryotic) | cis,cis-2-amino-3-(3-oxoprop-1-enyl)but-2-enedioate -> Water + proton + quinolinate(2-) | cytosol | - | g.240096.CDS.1172 | -